bin32.fa_assembly.RAST.mdl (vicru93/Community-scale-metabolic-modelling-in-AD): Cell Envelope Biosynthesis
Organism: an organism or community that the file does not name
6 reactions and 10 genes.
The model file names no subsystems; reactions are grouped by the subsystem or pathway that their identifiers have in BiGG, VMH, KEGG or MetaCyc, so a group may be only a fragment of its pathway.

1. acyl-[acyl-carrier-protein] synthetase  (n-C16:1) (rxn08017_c0), EC 6.2.1.20
   ATP + ACP + hexadecenoate → PPi + AMP + 2 H+ + Hexadecenoyl-ACP  (cytosol)
   Genes: bin32.fa_assembly.RAST.CDS.536 and bin32.fa_assembly.RAST.CDS.536_mRNA and bin32.fa_assembly.RAST.CDS.2512_mRNA and bin32.fa_assembly.RAST.CDS.535 and bin32.fa_assembly.RAST.CDS.2512 and bin32.fa_assembly.RAST.CDS.535_mRNA

2. 3-hydroxyacyl-[acyl-carrier-protein] dehydratase (n-C12:1) (rxn07976_c0), EC 4.2.1.61
   (R)-3-hydroxy-cis-dodec-5-enoyl-[acyl-carrier protein] ⇌ H2O + trans-3-cis-5-dodecenoyl-[acyl-carrier protein]  (cytosol)
   Genes: bin32.fa_assembly.RAST.CDS.728 and bin32.fa_assembly.RAST.CDS.727_mRNA and bin32.fa_assembly.RAST.CDS.727 and bin32.fa_assembly.RAST.CDS.728_mRNA

3. laurate-[acyl-carrier-protein] ligase (rxn08020_c0), EC 6.2.1.20
   ATP + ddca + ACP → PPi + AMP + H+ + Dodecanoyl-ACP  (cytosol)
   Genes: bin32.fa_assembly.RAST.CDS.536 and bin32.fa_assembly.RAST.CDS.536_mRNA and bin32.fa_assembly.RAST.CDS.2512_mRNA and bin32.fa_assembly.RAST.CDS.535 and bin32.fa_assembly.RAST.CDS.2512 and bin32.fa_assembly.RAST.CDS.535_mRNA

4. 3-hydroxyacyl-[acyl-carrier-protein] dehydratase (n-C18:0) (rxn07979_c0), EC 4.2.1.61
   R-3-Hydroxyoctadecanoyl-acyl-carrierprotein- ⇌ H2O + trans-octadec-2-enoyl-[acyl-carrier protein]  (cytosol)
   Genes: bin32.fa_assembly.RAST.CDS.728 and bin32.fa_assembly.RAST.CDS.727_mRNA and bin32.fa_assembly.RAST.CDS.727 and bin32.fa_assembly.RAST.CDS.728_mRNA

5. acyl-[acyl-carrier-protein] synthetase  (n-C14:1) (rxn08015_c0), EC 6.2.1.20
   ATP + ACP + tetradecenoate → PPi + AMP + 2 H+ + Tetradecenoyl-ACP  (cytosol)
   Genes: bin32.fa_assembly.RAST.CDS.536 and bin32.fa_assembly.RAST.CDS.536_mRNA and bin32.fa_assembly.RAST.CDS.2512_mRNA and bin32.fa_assembly.RAST.CDS.535 and bin32.fa_assembly.RAST.CDS.2512 and bin32.fa_assembly.RAST.CDS.535_mRNA

6. 3-hydroxyacyl-[acyl-carrier-protein] dehydratase (n-C14:1) (rxn07977_c0), EC 4.2.1.61
   (R)-3-hydroxy-cis-myristol-7-eoyl-[acyl-carrier protein] ⇌ H2O + trans-3-cis-7-myristoleoyl-[acyl-carrier protein]  (cytosol)
   Genes: bin32.fa_assembly.RAST.CDS.728 and bin32.fa_assembly.RAST.CDS.727_mRNA and bin32.fa_assembly.RAST.CDS.727 and bin32.fa_assembly.RAST.CDS.728_mRNA

Genes: bin32.fa_assembly.RAST.CDS.536, bin32.fa_assembly.RAST.CDS.536_mRNA, bin32.fa_assembly.RAST.CDS.2512_mRNA, bin32.fa_assembly.RAST.CDS.535, bin32.fa_assembly.RAST.CDS.2512, bin32.fa_assembly.RAST.CDS.535_mRNA, bin32.fa_assembly.RAST.CDS.728, bin32.fa_assembly.RAST.CDS.727_mRNA, bin32.fa_assembly.RAST.CDS.727, bin32.fa_assembly.RAST.CDS.728_mRNA